# 2-Oxocarboxylic acid metabolism - Rhizobium etli bv. mimosae Mim1
KEGG pathway rel01210
Organism: Rhizobium etli bv. mimosae Mim1 (Prokaryotes > Bacteria > Alphaproteobacteria > Rhizobium)
Derived from the reference map by orthology, which does not show that the pathway is active here.
Class: Pathway map

2-Oxocarboxylic acids, also called 2-oxo acids and alpha-keto acids, are the most elementary set of metabolites that includes pyruvate (2-oxopropanoate), 2-oxobutanoate, oxaloacetate (2-oxosuccinate) and 2-oxoglutarate. This diagram illustrates the architecture of chain extension and modification reaction modules for 2-oxocarboxylic acids. The chain extension module RM001 is a tricarboxylic pathway where acetyl-CoA derived carbon is used to extend the chain length by one. The chain modification modules RM002 (including RM032) and RM033, together with a reductive amination step (RC00006 or RC00036), generate basic and branched-chain amino acids, respectively. The modification module RM030 is used in the biosynthesis of glucosinolates, a class of plant secondary metabolites, for conversion to oxime followed by addition of thio-glucose moiety. Furthermore, the chain extension from 2-oxoadipate to 2-oxosuberate is followed by coenzyme B biosynthesis in methonogenic archaea.

Valine/isoleucine biosynthesis, pyruvate => valine / 2-oxobutanoate => isoleucine (module M00019, complete in this genome):
Step 1: Pyruvate => (S)-2-Acetolactate. (S)-2-Acetolactate + CO2 <=> 2 Pyruvate (R00226, EC 2.2.1.6). Catalysed by acetolactate synthase I/II/III large subunit: ilvI (REMIM1_CH02832), REMIM1_CH02929, REMIM1_PF00645; acetolactate synthase I/III small subunit: ilvH (REMIM1_CH02831).
Step 2: (S)-2-Acetolactate <=> 3-Hydroxy-3-methyl-2-oxobutanoic acid (R05071, EC 1.1.1.86). Catalysed by ketol-acid reductoisomerase: ilvC (REMIM1_CH02786).
Step 3: 3-Hydroxy-3-methyl-2-oxobutanoic acid => (R)-2,3-Dihydroxy-3-methylbutanoate. (R)-2,3-Dihydroxy-3-methylbutanoate + NADP+ <=> 3-Hydroxy-3-methyl-2-oxobutanoic acid + NADPH + H+ (R04440, EC 1.1.1.86). Catalysed by ketol-acid reductoisomerase: ilvC.
- Alternative to steps 2-3: (S)-2-Acetolactate => (R)-2,3-Dihydroxy-3-methylbutanoate. (R)-2,3-Dihydroxy-3-methylbutanoate + NADP+ <=> (S)-2-Acetolactate + NADPH + H+ (R04439, EC 1.1.1.86). Catalysed by ketol-acid reductoisomerase: ilvC.
Step 4: (R)-2,3-Dihydroxy-3-methylbutanoate => 3-Methyl-2-oxobutanoic acid. (R)-2,3-Dihydroxy-3-methylbutanoate <=> 3-Methyl-2-oxobutanoic acid + H2O (R04441, EC 4.2.1.9). Catalysed by dihydroxy-acid dehydratase: ilvD-1 (REMIM1_CH01740).
Step 5: 3-Methyl-2-oxobutanoic acid <=> L-Valine. L-Valine + 2-Oxoglutarate <=> 3-Methyl-2-oxobutanoic acid + L-Glutamate (R01214, EC 2.6.1.42). Catalysed by branched-chain amino acid aminotransferase: REMIM1_CH01197, ilvE (REMIM1_CH02772).
Step 6: New starting compound: 2-Oxobutanoate => (S)-2-Aceto-2-hydroxybutanoate. Pyruvate + 2-Oxobutanoate <=> (S)-2-Aceto-2-hydroxybutanoate + CO2 (R08648, EC 2.2.1.6). Catalysed by acetolactate synthase I/II/III large subunit: ilvI, REMIM1_CH02929, REMIM1_PF00645; acetolactate synthase I/III small subunit: ilvH.
Step 7: (S)-2-Aceto-2-hydroxybutanoate <=> (R)-3-Hydroxy-3-methyl-2-oxopentanoate (R05069, EC 1.1.1.86). Catalysed by ketol-acid reductoisomerase: ilvC.
Step 8: (R)-3-Hydroxy-3-methyl-2-oxopentanoate => (R)-2,3-Dihydroxy-3-methylpentanoate. (R)-2,3-Dihydroxy-3-methylpentanoate + NADP+ <=> (R)-3-Hydroxy-3-methyl-2-oxopentanoate + NADPH + H+ (R05068, EC 1.1.1.86). Catalysed by ketol-acid reductoisomerase: ilvC.
Step 9: (R)-2,3-Dihydroxy-3-methylpentanoate => (S)-3-Methyl-2-oxopentanoic acid. (R)-2,3-Dihydroxy-3-methylpentanoate <=> (S)-3-Methyl-2-oxopentanoic acid + H2O (R05070, EC 4.2.1.9). Catalysed by dihydroxy-acid dehydratase: ilvD-1.
Step 10: (S)-3-Methyl-2-oxopentanoic acid <=> L-Isoleucine. L-Isoleucine + 2-Oxoglutarate <=> (S)-3-Methyl-2-oxopentanoic acid + L-Glutamate (R02199, EC 2.6.1.42). Catalysed by branched-chain amino acid aminotransferase: REMIM1_CH01197, ilvE.

Citrate cycle, first carbon oxidation, oxaloacetate => 2-oxoglutarate (module M00010, complete in this genome):
Step 1: Oxaloacetate + Acetyl-CoA => Citrate. Citrate + CoA <=> Acetyl-CoA + H2O + Oxaloacetate (R00351, EC 2.3.3.1). Catalysed by citrate synthase: gltA-1 (REMIM1_CH01984), REMIM1_CH02192, citA (REMIM1_CH02193), gltA-2 (REMIM1_PF00913).
Step 2: Citrate => Isocitrate. Citrate <=> cis-Aconitate + H2O (R01325, EC 4.2.1.3). Catalysed by aconitate hydratase: acnA (REMIM1_CH04037). Then: Isocitrate <=> cis-Aconitate + H2O (R01900, EC 4.2.1.3). Catalysed by aconitate hydratase: acnA. Alternatively: Citrate <=> Isocitrate (R01324, EC 4.2.1.3). Catalysed by aconitate hydratase: acnA.
Step 3: Isocitrate => 2-Oxoglutarate. Isocitrate + NADP+ <=> Oxalosuccinate + NADPH + H+ (R01899, EC 1.1.1.42). Catalysed by isocitrate dehydrogenase: icd (REMIM1_CH02329). Then: Oxalosuccinate <=> 2-Oxoglutarate + CO2 (R00268, EC 1.1.1.42). Catalysed by isocitrate dehydrogenase: icd. Alternatively: Isocitrate + NADP+ <=> 2-Oxoglutarate + CO2 + NADPH + H+ (R00267, EC 1.1.1.42). Catalysed by isocitrate dehydrogenase: icd.

Ornithine biosynthesis, glutamate => ornithine (module M00028, complete in this genome):
Step 1: L-Glutamate => N-Acetyl-L-glutamate. Acetyl-CoA + L-Glutamate <=> CoA + N-Acetyl-L-glutamate (R00259, EC 2.3.1.1). Catalysed by glutamate N-acetyltransferase / amino-acid N-acetyltransferase: argJ (REMIM1_CH03851).
Step 2: N-Acetyl-L-glutamate => N-Acetyl-L-glutamate 5-phosphate. ATP + N-Acetyl-L-glutamate <=> ADP + N-Acetyl-L-glutamate 5-phosphate (R02649, EC 2.7.2.8). Catalysed by acetylglutamate kinase: argB (REMIM1_CH00437).
Step 3: N-Acetyl-L-glutamate 5-phosphate => N-Acetyl-L-glutamate 5-semialdehyde. N-Acetyl-L-glutamate 5-semialdehyde + Orthophosphate + NADP+ <=> N-Acetyl-L-glutamate 5-phosphate + NADPH + H+ (R03443, EC 1.2.1.38). Catalysed by N-acetyl-gamma-glutamyl-phosphate reductase: argC (REMIM1_CH01581).
Step 4: N-Acetyl-L-glutamate 5-semialdehyde => N-Acetylornithine. N-Acetylornithine + 2-Oxoglutarate <=> N-Acetyl-L-glutamate 5-semialdehyde + L-Glutamate (R02283, EC 2.6.1.11). Catalysed by acetylornithine/N-succinyldiaminopimelate aminotransferase: argD (REMIM1_CH00527).
Step 5: N-Acetylornithine => L-Ornithine. N-Acetylornithine + H2O <=> Acetate + L-Ornithine (R00669, EC 3.5.1.16). Catalysed by acetylornithine deacetylase: argE-1 (REMIM1_PE00487), argE-2 (REMIM1_PF00579). Alternatively: N-Acetylornithine + L-Glutamate <=> L-Ornithine + N-Acetyl-L-glutamate (R02282, EC 2.3.1.35). Catalysed by glutamate N-acetyltransferase / amino-acid N-acetyltransferase: argJ.

Leucine biosynthesis, 2-oxoisovalerate => 2-oxoisocaproate (module M00432, complete in this genome):
Step 1: 3-Methyl-2-oxobutanoic acid + Acetyl-CoA => alpha-Isopropylmalate. alpha-Isopropylmalate + CoA <=> Acetyl-CoA + 3-Methyl-2-oxobutanoic acid + H2O (R01213, EC 2.3.3.13). Catalysed by 2-isopropylmalate synthase: REMIM1_CH01430, leuA (REMIM1_CH03111).
Step 2: alpha-Isopropylmalate => (2R,3S)-3-Isopropylmalate. alpha-Isopropylmalate <=> 2-Isopropylmaleate + H2O (R03968, EC 4.2.1.33). Catalysed by 3-isopropylmalate/(R)-2-methylmalate dehydratase large subunit: leuC (REMIM1_CH04058); 3-isopropylmalate/(R)-2-methylmalate dehydratase small subunit: leuD (REMIM1_CH04208). Then: (2R,3S)-3-Isopropylmalate <=> 2-Isopropylmaleate + H2O (R04001, EC 4.2.1.33). Catalysed by 3-isopropylmalate/(R)-2-methylmalate dehydratase large subunit: leuC; 3-isopropylmalate/(R)-2-methylmalate dehydratase small subunit: leuD.
Step 3: (2R,3S)-3-Isopropylmalate => 4-Methyl-2-oxopentanoate. (2R,3S)-3-Isopropylmalate + NAD+ <=> (2S)-2-Isopropyl-3-oxosuccinate + NADH + H+ (R04426, EC 1.1.1.85). Catalysed by 3-isopropylmalate dehydrogenase: leuB (REMIM1_CH04210). Then: 4-Methyl-2-oxopentanoate + CO2 <=> (2S)-2-Isopropyl-3-oxosuccinate (R01652). Non-enzymatic.

Ectoine biosynthesis, aspartate => ectoine (module M00033, partly present):
Step 1: L-Aspartate => 4-Phospho-L-aspartate. ATP + L-Aspartate <=> ADP + 4-Phospho-L-aspartate (R00480, EC 2.7.2.4). Catalysed by aspartate kinase: lysC (REMIM1_CH03840), REMIM1_PE00375.
Step 2: 4-Phospho-L-aspartate => L-Aspartate 4-semialdehyde. L-Aspartate 4-semialdehyde + Orthophosphate + NADP+ <=> 4-Phospho-L-aspartate + NADPH + H+ (R02291, EC 1.2.1.11). Catalysed by aspartate-semialdehyde dehydrogenase: asd (REMIM1_CH04217).
Step 3: L-Aspartate 4-semialdehyde => L-2,4-Diaminobutanoate. L-Glutamate + L-Aspartate 4-semialdehyde <=> 2-Oxoglutarate + L-2,4-Diaminobutanoate (R06977, EC 2.6.1.76). Catalysed by diaminobutyrate-2-oxoglutarate transaminase: ectB (REMIM1_PE00373).
Step 4: L-2,4-Diaminobutanoate => N(gamma)-Acetyldiaminobutyrate. Reaction R06978. No gene is listed for this step.
Step 5: N(gamma)-Acetyldiaminobutyrate => Ectoine. N(gamma)-Acetyldiaminobutyrate <=> H2O + Ectoine (R06979, EC 4.2.1.108). Catalysed by L-ectoine synthase: ectC (REMIM1_CH00939).

Isoleucine biosynthesis, pyruvate => 2-oxobutanoate (module M00535, partly present):
Step 1: Pyruvate => (R)-2-Methylmalate. Reaction R07399. No gene is listed for this step.
Step 2: (R)-2-Methylmalate => 2-Methylmaleate. (R)-2-Methylmalate <=> 2-Methylmaleate + H2O (R03896, EC 4.2.1.35). Catalysed by 3-isopropylmalate/(R)-2-methylmalate dehydratase large subunit: leuC; 3-isopropylmalate/(R)-2-methylmalate dehydratase small subunit: leuD.
Step 3: 2-Methylmaleate => D-erythro-3-Methylmalate. 2-Methylmaleate + H2O <=> D-erythro-3-Methylmalate (R03898, EC 4.2.1.35). Catalysed by 3-isopropylmalate/(R)-2-methylmalate dehydratase large subunit: leuC; 3-isopropylmalate/(R)-2-methylmalate dehydratase small subunit: leuD.
Step 4: D-erythro-3-Methylmalate => 2-Oxobutanoate. 2-Oxobutanoate + CO2 + NADH + H+ <=> D-erythro-3-Methylmalate + NAD+ (R00994, EC 1.1.1.85). Catalysed by 3-isopropylmalate dehydrogenase: leuB.

Further reactions:
- Links 2-Oxoglutarate + L-Phenylalanine and L-Glutamate + Phenylpyruvate. L-Phenylalanine + 2-Oxoglutarate <=> Phenylpyruvate + L-Glutamate (R00694, EC 2.6.1.1). Catalysed by aspartate aminotransferase: aatA-1 (REMIM1_CH03040), aatA-2 (REMIM1_PF00156), aatA-3 (REMIM1_PF00168).
- Links 2-Oxoglutarate + L-Tyrosine and L-Glutamate + 3-(4-Hydroxyphenyl)pyruvate. L-Tyrosine + 2-Oxoglutarate <=> 3-(4-Hydroxyphenyl)pyruvate + L-Glutamate (R00734, EC 2.6.1.1). Catalysed by aspartate aminotransferase: aatA-1, aatA-2, aatA-3.
- 2-Oxoglutarate => Succinyl-CoA. 2-Oxoglutarate + CoA + NAD+ <=> Succinyl-CoA + CO2 + NADH + H+ (R08549, EC 1.2.1.105). Catalysed by 2-oxoglutarate dehydrogenase E1 component: sucA (REMIM1_CH03981); dihydrolipoyl dehydrogenase: lpdA-1 (REMIM1_CH01997), REMIM1_CH03974, lpdV (REMIM1_PB00074), lpdA-2 (REMIM1_PF00816); 2-oxoglutarate dehydrogenase E2 component (dihydrolipoamide succinyltransferase): sucB (REMIM1_CH03979).
- 2-Oxoadipate => Glutaryl-CoA. 2-Oxoadipate + CoA + NAD+ <=> Glutaryl-CoA + CO2 + NADH + H+ (R01933, EC 1.2.1.-). Catalysed by dihydrolipoyl dehydrogenase: lpdA-1, REMIM1_CH03974, lpdV, lpdA-2; 2-oxoglutarate dehydrogenase E2 component (dihydrolipoamide succinyltransferase): sucB.
- Pyruvate => Acetyl-CoA. Pyruvate + CoA + NAD+ <=> Acetyl-CoA + CO2 + NADH + H+ (R00209, EC 1.2.1.104). Catalysed by pyruvate dehydrogenase E1 component subunit alpha: pdhA (REMIM1_CH01992); pyruvate dehydrogenase E1 component subunit beta: pdhB-1 (REMIM1_CH01993); dihydrolipoyl dehydrogenase: lpdA-1, REMIM1_CH03974, lpdV, lpdA-2; pyruvate dehydrogenase E2 component (dihydrolipoyllysine-residue acetyltransferase): pdhC-1 (REMIM1_CH01994), pdhC-2 (REMIM1_PF00817), acoC-1 (REMIM1_PF00857), acoC-2 (REMIM1_PF00870).
- 3-Methyl-2-oxobutanoic acid => 2-Methylpropanoyl-CoA. 3-Methyl-2-oxobutanoic acid + CoA + NAD+ <=> 2-Methylpropanoyl-CoA + CO2 + NADH + H+ (R01210, EC 1.2.1.25). Catalysed by 2-oxoisovalerate dehydrogenase E1 component subunit alpha: bkdA1 (REMIM1_PB00071); 2-oxoisovalerate dehydrogenase E1 component subunit beta: bkdA2 (REMIM1_PB00072); dihydrolipoyl dehydrogenase: lpdA-1, REMIM1_CH03974, lpdV, lpdA-2; 2-oxoisovalerate dehydrogenase E2 component (dihydrolipoyl transacylase): bkdB (REMIM1_PB00073).
- 2-Oxobutanoate <=> (S)-2-Aminobutanoate. (S)-2-Aminobutanoate + 2-Oxoglutarate <=> 2-Oxobutanoate + L-Glutamate (R10991, EC 2.6.1.42). Catalysed by branched-chain amino acid aminotransferase: REMIM1_CH01197, ilvE.
- (S)-3-Methyl-2-oxopentanoic acid => (S)-2-Methylbutanoyl-CoA. (S)-3-Methyl-2-oxopentanoic acid + CoA + NAD+ <=> (S)-2-Methylbutanoyl-CoA + CO2 + NADH + H+ (R03171, EC 1.2.1.25). Catalysed by 2-oxoisovalerate dehydrogenase E1 component subunit alpha: bkdA1; 2-oxoisovalerate dehydrogenase E1 component subunit beta: bkdA2; dihydrolipoyl dehydrogenase: lpdA-1, REMIM1_CH03974, lpdV, lpdA-2; 2-oxoisovalerate dehydrogenase E2 component (dihydrolipoyl transacylase): bkdB.
- Oxaloacetate <=> L-Aspartate. L-Aspartate + 2-Oxoglutarate <=> Oxaloacetate + L-Glutamate (R00355, EC 2.6.1.1). Catalysed by aspartate aminotransferase: aatA-1, aatA-2, aatA-3.
- alpha-Isopropylmalate => (2R,3S)-3-Isopropylmalate. (2R,3S)-3-Isopropylmalate <=> alpha-Isopropylmalate (R10170, EC 4.2.1.33). Catalysed by 3-isopropylmalate/(R)-2-methylmalate dehydratase large subunit: leuC; 3-isopropylmalate/(R)-2-methylmalate dehydratase small subunit: leuD.
- (2R,3S)-3-Isopropylmalate => 4-Methyl-2-oxopentanoate. (2R,3S)-3-Isopropylmalate + NAD+ <=> 4-Methyl-2-oxopentanoate + CO2 + NADH + H+ (R10052, EC 1.1.1.85). Catalysed by 3-isopropylmalate dehydrogenase: leuB.
- 4-Methyl-2-oxopentanoate <=> L-Leucine. L-Leucine + 2-Oxoglutarate <=> 4-Methyl-2-oxopentanoate + L-Glutamate (R01090, EC 2.6.1.42). Catalysed by branched-chain amino acid aminotransferase: REMIM1_CH01197, ilvE.
- 4-Methyl-2-oxopentanoate => 3-Methylbutanoyl-CoA. 4-Methyl-2-oxopentanoate + CoA + NAD+ <=> 3-Methylbutanoyl-CoA + CO2 + NADH + H+ (R01651, EC 1.2.1.25). Catalysed by 2-oxoisovalerate dehydrogenase E1 component subunit alpha: bkdA1; 2-oxoisovalerate dehydrogenase E1 component subunit beta: bkdA2; dihydrolipoyl dehydrogenase: lpdA-1, REMIM1_CH03974, lpdV, lpdA-2; 2-oxoisovalerate dehydrogenase E2 component (dihydrolipoyl transacylase): bkdB.
- L-Alanine <=> Pyruvate. L-Alanine + Glyoxylate <=> Pyruvate + Glycine (R00369, EC 2.6.1.44). Catalysed by alanine-glyoxylate transaminase / serine-glyoxylate transaminase / serine-pyruvate transaminase: sgaA (REMIM1_PF00835).
- 2-(2'-Methylthio)ethylmalic acid <=> 3-(2'-Methylthio)ethylmalic acid (R08620, EC 4.2.1.170). Catalysed by 3-isopropylmalate/(R)-2-methylmalate dehydratase large subunit: leuC.
- Links 2-Oxo-5-methylthiopentanoic acid and Homomethionine. 2-Oxo-5-methylthiopentanoic acid + L-Amino acid <=> Homomethionine + 2-Oxo acid (R08622, EC 2.6.1.-). Catalysed by branched-chain amino acid aminotransferase: REMIM1_CH01197, ilvE.
- 2-(3'-Methylthio)propylmalic acid <=> 3-(3'-Methylthio)propylmalic acid (R08624, EC 4.2.1.170). Catalysed by 3-isopropylmalate/(R)-2-methylmalate dehydratase large subunit: leuC.
- Links 2-Oxo-6-methylthiohexanoic acid and Dihomomethionine. 2-Oxo-6-methylthiohexanoic acid + L-Amino acid <=> Dihomomethionine + 2-Oxo acid (R08626, EC 2.6.1.-). Catalysed by branched-chain amino acid aminotransferase: REMIM1_CH01197, ilvE.
- 2-(4'-Methylthio)butylmalic acid <=> 3-(4'-Methylthio)butylmalic acid (R08628, EC 4.2.1.170). Catalysed by 3-isopropylmalate/(R)-2-methylmalate dehydratase large subunit: leuC.
- 2-(5'-Methylthio)pentylmalic acid <=> 3-(5'-Methylthio)pentylmalic acid (R08634, EC 4.2.1.170). Catalysed by 3-isopropylmalate/(R)-2-methylmalate dehydratase large subunit: leuC.
- 2-(6'-Methylthio)hexylmalic acid <=> 3-(6'-Methylthio)hexylmalic acid (R08641, EC 4.2.1.170). Catalysed by 3-isopropylmalate/(R)-2-methylmalate dehydratase large subunit: leuC.
- 2-(7'-Methylthio)heptylmalic acid <=> 3-(7'-Methylthio)heptylmalic acid (R08645, EC 4.2.1.170). Catalysed by 3-isopropylmalate/(R)-2-methylmalate dehydratase large subunit: leuC.

Modules complete in this genome:
- Valine/isoleucine biosynthesis, pyruvate => valine / 2-oxobutanoate => isoleucine (M00019)
- Ornithine biosynthesis, glutamate => ornithine (M00028)
- Citrate cycle, first carbon oxidation, oxaloacetate => 2-oxoglutarate (M00010)
- Citrate cycle, second carbon oxidation, 2-oxoglutarate => oxaloacetate (M00011)
- Leucine biosynthesis, 2-oxoisovalerate => 2-oxoisocaproate (M00432)
- Pyruvate oxidation, pyruvate => acetyl-CoA (M00307)
